# Fatty acid metabolism - Brevibacterium sp. JSBI002
KEGG pathway brej01212
Organism: Brevibacterium sp. JSBI002 (Prokaryotes > Bacteria > Actinomycetota > Brevibacterium)
Genes are placed on KEGG's reference pathway by orthology. The organism may not use every step.
Only part of this genome's gene assignments is listed here.
Class: Pathway map

beta-Oxidation (module M00087, complete in this genome):
Step 1: Palmitoyl-CoA => trans-Hexadec-2-enoyl-CoA. Reaction R01279.
Step 2: trans-Hexadec-2-enoyl-CoA <=> (S)-3-Hydroxyhexadecanoyl-CoA. (S)-3-Hydroxyhexadecanoyl-CoA <=> trans-Hexadec-2-enoyl-CoA + H2O (R04738, EC 4.2.1.17). Catalysed by enoyl-CoA hydratase: LJ362_05045; 3-hydroxyacyl-CoA dehydrogenase / enoyl-CoA hydratase / 3-hydroxybutyryl-CoA epimerase: LJ362_04025.
Step 3: (S)-3-Hydroxyhexadecanoyl-CoA <=> 3-Oxopalmitoyl-CoA. (S)-3-Hydroxyhexadecanoyl-CoA + NAD+ <=> 3-Oxopalmitoyl-CoA + NADH + H+ (R04737, EC 1.1.1.35). Catalysed by 3-hydroxyacyl-CoA dehydrogenase / enoyl-CoA hydratase / 3-hydroxybutyryl-CoA epimerase: LJ362_04025.
Step 4: 3-Oxopalmitoyl-CoA <=> Tetradecanoyl-CoA + Acetyl-CoA. Reaction R03991.
Step 5: Tetradecanoyl-CoA => trans-Tetradec-2-enoyl-CoA. Reaction R03990.
Step 6: trans-Tetradec-2-enoyl-CoA <=> (S)-3-Hydroxytetradecanoyl-CoA. (S)-3-Hydroxytetradecanoyl-CoA <=> trans-Tetradec-2-enoyl-CoA + H2O (R04740, EC 4.2.1.17). Catalysed by enoyl-CoA hydratase: LJ362_05045; 3-hydroxyacyl-CoA dehydrogenase / enoyl-CoA hydratase / 3-hydroxybutyryl-CoA epimerase: LJ362_04025.
Step 7: (S)-3-Hydroxytetradecanoyl-CoA <=> 3-Oxotetradecanoyl-CoA. (S)-3-Hydroxytetradecanoyl-CoA + NAD+ <=> 3-Oxotetradecanoyl-CoA + NADH (R04739, EC 1.1.1.35). Catalysed by 3-hydroxyacyl-CoA dehydrogenase / enoyl-CoA hydratase / 3-hydroxybutyryl-CoA epimerase: LJ362_04025.
Step 8: 3-Oxotetradecanoyl-CoA <=> Lauroyl-CoA + Acetyl-CoA. Reaction R03858.
Step 9: Lauroyl-CoA => 2-trans-Dodecenoyl-CoA. Reaction R03857.
Step 10: 2-trans-Dodecenoyl-CoA <=> (S)-3-Hydroxydodecanoyl-CoA. (S)-3-Hydroxydodecanoyl-CoA <=> 2-trans-Dodecenoyl-CoA + H2O (R04170, EC 4.2.1.17). Catalysed by enoyl-CoA hydratase: LJ362_05045; 3-hydroxyacyl-CoA dehydrogenase / enoyl-CoA hydratase / 3-hydroxybutyryl-CoA epimerase: LJ362_04025.
Step 11: (S)-3-Hydroxydodecanoyl-CoA <=> 3-Oxododecanoyl-CoA. (S)-3-Hydroxydodecanoyl-CoA + NAD+ <=> 3-Oxododecanoyl-CoA + NADH + H+ (R04741, EC 1.1.1.35). Catalysed by 3-hydroxyacyl-CoA dehydrogenase / enoyl-CoA hydratase / 3-hydroxybutyryl-CoA epimerase: LJ362_04025.
Step 12: 3-Oxododecanoyl-CoA <=> Decanoyl-CoA + Acetyl-CoA. Reaction R04742.
Step 13: Decanoyl-CoA => trans-Dec-2-enoyl-CoA. Reaction R04754.
Step 14: trans-Dec-2-enoyl-CoA <=> (S)-Hydroxydecanoyl-CoA. (S)-Hydroxydecanoyl-CoA <=> trans-Dec-2-enoyl-CoA + H2O (R04744, EC 4.2.1.17). Catalysed by enoyl-CoA hydratase: LJ362_05045; 3-hydroxyacyl-CoA dehydrogenase / enoyl-CoA hydratase / 3-hydroxybutyryl-CoA epimerase: LJ362_04025.
Step 15: (S)-Hydroxydecanoyl-CoA <=> 3-Oxodecanoyl-CoA. Reaction R04743.
Step 16: 3-Oxodecanoyl-CoA <=> Octanoyl-CoA + Acetyl-CoA. Reaction R03778.
Step 17: Octanoyl-CoA => trans-Oct-2-enoyl-CoA. Reaction R03777.
Step 18: trans-Oct-2-enoyl-CoA <=> (S)-3-Hydroxyoctanoyl-CoA. (S)-3-Hydroxyoctanoyl-CoA <=> trans-Oct-2-enoyl-CoA + H2O (R04746, EC 4.2.1.17). Catalysed by enoyl-CoA hydratase: LJ362_05045; 3-hydroxyacyl-CoA dehydrogenase / enoyl-CoA hydratase / 3-hydroxybutyryl-CoA epimerase: LJ362_04025.
Step 19: (S)-3-Hydroxyoctanoyl-CoA <=> 3-Oxooctanoyl-CoA. (S)-3-Hydroxyoctanoyl-CoA + NAD+ <=> 3-Oxooctanoyl-CoA + NADH + H+ (R04745, EC 1.1.1.35). Catalysed by 3-hydroxyacyl-CoA dehydrogenase / enoyl-CoA hydratase / 3-hydroxybutyryl-CoA epimerase: LJ362_04025.
Step 20: 3-Oxooctanoyl-CoA <=> Hexanoyl-CoA + Acetyl-CoA. Reaction R04747.
Step 21: Hexanoyl-CoA => trans-Hex-2-enoyl-CoA. Reaction R04751.
Step 22: trans-Hex-2-enoyl-CoA <=> (S)-Hydroxyhexanoyl-CoA. (S)-Hydroxyhexanoyl-CoA <=> trans-Hex-2-enoyl-CoA + H2O (R04749, EC 4.2.1.17). Catalysed by enoyl-CoA hydratase: LJ362_05045; 3-hydroxyacyl-CoA dehydrogenase / enoyl-CoA hydratase / 3-hydroxybutyryl-CoA epimerase: LJ362_04025.
Step 23: (S)-Hydroxyhexanoyl-CoA <=> 3-Oxohexanoyl-CoA. (S)-Hydroxyhexanoyl-CoA + NAD+ <=> 3-Oxohexanoyl-CoA + NADH + H+ (R04748, EC 1.1.1.35). Catalysed by 3-hydroxyacyl-CoA dehydrogenase / enoyl-CoA hydratase / 3-hydroxybutyryl-CoA epimerase: LJ362_04025.
Step 24: 3-Oxohexanoyl-CoA <=> Butanoyl-CoA + Acetyl-CoA. Acetyl-CoA + Butanoyl-CoA <=> CoA + 3-Oxohexanoyl-CoA (R01177, EC 2.3.1.9). Catalysed by acetyl-CoA C-acetyltransferase: LJ362_08625.
Step 25: Butanoyl-CoA <=> Crotonoyl-CoA. Reaction R01175.
Step 26: Crotonoyl-CoA <=> (S)-3-Hydroxybutanoyl-CoA. (S)-3-Hydroxybutanoyl-CoA <=> Crotonoyl-CoA + H2O (R03026, EC 4.2.1.17). Catalysed by enoyl-CoA hydratase: LJ362_05045; 3-hydroxyacyl-CoA dehydrogenase / enoyl-CoA hydratase / 3-hydroxybutyryl-CoA epimerase: LJ362_04025.
Step 27: (S)-3-Hydroxybutanoyl-CoA <=> Acetoacetyl-CoA. (S)-3-Hydroxybutanoyl-CoA + NAD+ <=> Acetoacetyl-CoA + NADH + H+ (R01975, EC 1.1.1.35). Catalysed by 3-hydroxyacyl-CoA dehydrogenase / enoyl-CoA hydratase / 3-hydroxybutyryl-CoA epimerase: LJ362_04025.
Step 28: Acetoacetyl-CoA <=> Acetyl-CoA. 2 Acetyl-CoA <=> CoA + Acetoacetyl-CoA (R00238, EC 2.3.1.9). Catalysed by acetyl-CoA C-acetyltransferase: LJ362_08625.

Further reactions:
- Acetoacetyl-[acp] => (3R)-3-Hydroxybutanoyl-[acyl-carrier protein]. (3R)-3-Hydroxybutanoyl-[acyl-carrier protein] + NADP+ <=> Acetoacetyl-[acp] + NADPH + H+ (R04533, EC 1.1.1.100). Catalysed by 3-oxoacyl-[acyl-carrier protein] reductase: LJ362_08620.
- 3-Oxohexanoyl-[acp] => (3R)-3-Hydroxyhexanoyl-[acyl-carrier protein]. (3R)-3-Hydroxyhexanoyl-[acyl-carrier protein] + NADP+ <=> 3-Oxohexanoyl-[acp] + NADPH + H+ (R04953, EC 1.1.1.100). Catalysed by 3-oxoacyl-[acyl-carrier protein] reductase: LJ362_08620.
- 3-Oxooctanoyl-[acp] => (3R)-3-Hydroxyoctanoyl-[acyl-carrier protein]. (3R)-3-Hydroxyoctanoyl-[acyl-carrier protein] + NADP+ <=> 3-Oxooctanoyl-[acp] + NADPH + H+ (R04536, EC 1.1.1.100). Catalysed by 3-oxoacyl-[acyl-carrier protein] reductase: LJ362_08620.
- 3-Oxodecanoyl-[acp] => (3R)-3-Hydroxydecanoyl-[acyl-carrier protein]. (3R)-3-Hydroxydecanoyl-[acyl-carrier protein] + NADP+ <=> 3-Oxodecanoyl-[acp] + NADPH (R04534, EC 1.1.1.100). Catalysed by 3-oxoacyl-[acyl-carrier protein] reductase: LJ362_08620.
- 3-Oxododecanoyl-[acp] => (3R)-3-Hydroxydodecanoyl-[acyl-carrier protein]. (3R)-3-Hydroxydodecanoyl-[acyl-carrier protein] + NADP+ <=> 3-Oxododecanoyl-[acp] + NADPH + H+ (R04964, EC 1.1.1.100). Catalysed by 3-oxoacyl-[acyl-carrier protein] reductase: LJ362_08620.
- 3-Oxotetradecanoyl-[acp] => (3R)-3-Hydroxytetradecanoyl-[acyl-carrier protein]. (3R)-3-Hydroxytetradecanoyl-[acyl-carrier protein] + NADP+ <=> 3-Oxotetradecanoyl-[acp] + NADPH + H+ (R04566, EC 1.1.1.100). Catalysed by 3-oxoacyl-[acyl-carrier protein] reductase: LJ362_08620.
- 3-Oxohexadecanoyl-[acp] => (3R)-3-Hydroxypalmitoyl-[acyl-carrier protein]. (3R)-3-Hydroxypalmitoyl-[acyl-carrier protein] + NADP+ <=> 3-Oxohexadecanoyl-[acp] + NADPH + H+ (R04543, EC 1.1.1.100). Catalysed by 3-oxoacyl-[acyl-carrier protein] reductase: LJ362_08620.
- Hexadecanoic acid => Palmitoyl-CoA. ATP + Hexadecanoic acid + CoA <=> AMP + Palmitoyl-CoA + Diphosphate (R01280, EC 6.2.1.3). Catalysed by long-chain-fatty-acid---CoA ligase: LJ362_00560, LJ362_02290, LJ362_09420.
- 3-Oxostearoyl-[acp] => (3R)-3-Hydroxyoctadecanoyl-[acyl-carrier protein]. 3-Oxostearoyl-[acp] + NADPH + H+ <=> (3R)-3-Hydroxyoctadecanoyl-[acyl-carrier protein] + NADP+ (R07763, EC 1.1.1.100). Catalysed by 3-oxoacyl-[acyl-carrier protein] reductase: LJ362_08620.

Modules complete in this genome:
- beta-Oxidation, acyl-CoA synthesis (M00086)
- beta-Oxidation (M00087)
